Pantothenate and CoA biosynthesis in Roseburia intestinalis
Subsystem of Roseburia_intestinalis_L1-82_fna_assembly_RAST_fbamodel_SEED_model (hzauzqy/Exogenous-Nutrients), a genome-scale metabolic model of Roseburia intestinalis. It holds 12 reactions and 8 genes.
The model file names no subsystems; reactions are grouped by the subsystem or pathway that their identifiers have in BiGG, VMH, KEGG or MetaCyc, so a group may be only a fragment of its pathway.

- ATP + PAN => H+ + ADP + 4-phosphopantothenate in the cytosol_0. ATP:pantothenate 4'-phosphotransferase (EC 2.7.1.33), encoded by COBRAProtein618 [Roseburia_intestinalis_L1-82.fna_assembly.RAST.CDS.4020].
- CTP + L-Cysteine + 4-phosphopantothenate => PPi + 2 H+ + CMP + (R)-4'-Phosphopantothenoyl-L-cysteine in the cytosol_0. 4 Phosphopantothenate L cysteine ligase (EC 6.3.2.5), encoded by COBRAProtein196 [Roseburia_intestinalis_L1-82.fna_assembly.RAST.CDS.3456].
- H+ + (R)-4'-Phosphopantothenoyl-L-cysteine => CO2 + Phosphopantetheine in the cytosol_0. N-[(R)-4'-Phosphopantothenoyl]-L-cysteine carboxy-lyase (EC 4.1.1.36), encoded by COBRAProtein196 [Roseburia_intestinalis_L1-82.fna_assembly.RAST.CDS.3456].
- ATP + Phosphopantetheine => PPi + Dephospho-CoA in the cytosol_0. ATP:pantetheine-4'-phosphate adenylyltransferase (EC 2.7.7.3), encoded by COBRAProtein359 [Roseburia_intestinalis_L1-82.fna_assembly.RAST.CDS.1990].
- ATP + Dephospho-CoA => H+ + CoA + ADP in the cytosol_0. ATP:dephospho-CoA 3'-phosphotransferase (EC 2.7.1.24), encoded by COBRAProtein291 [Roseburia_intestinalis_L1-82.fna_assembly.RAST.CDS.3247].
- 2 H+ + Phosphopantetheine + apo-ACP => H2O + ACP in the cytosol_0. [Acyl-carrier-protein] 4'-pantetheine-phosphohydrolase (EC 3.1.4.14), encoded by unknown gene.
- ATP + L-Cysteine + 4-phosphopantothenate => PPi + 2 H+ + AMP + (R)-4'-Phosphopantothenoyl-L-cysteine in the cytosol_0. 4 Phosphopantothenate L cysteine ligase (EC 6.3.2.5, 6.3.2.51), encoded by COBRAProtein196 [Roseburia_intestinalis_L1-82.fna_assembly.RAST.CDS.3456].
- ATP + N-Pantothenoylcysteine => H+ + ADP + (R)-4'-Phosphopantothenoyl-L-cysteine in the cytosol_0. ATP:pantothenate 4'-phosphotransferase (EC 2.7.1.33), encoded by COBRAProtein618 [Roseburia_intestinalis_L1-82.fna_assembly.RAST.CDS.4020].
- ATP + Pantetheine => H+ + ADP + Phosphopantetheine in the cytosol_0. ATP:pantothenate 4'-phosphotransferase (EC 2.7.1.33, 2.7.1.34), encoded by COBRAProtein618 [Roseburia_intestinalis_L1-82.fna_assembly.RAST.CDS.4020].
- H+ + NADPH + ALCTT <=> NADP + 2,3-Dihydroxy-isovalerate in the cytosol_0. 2,3-Dihydroxy-3-methylbutanoate:NADP+ oxidoreductase (isomerizing) (EC 1.1.1.86), encoded by COBRAProtein367 [Roseburia_intestinalis_L1-82.fna_assembly.RAST.CDS.1905].
- 2,3-Dihydroxy-isovalerate => H2O + 3-Methyl-2-oxobutanoate in the cytosol_0. 2,3-Dihydroxy-3-methylbutanoate hydro-lyase (EC 4.2.1.9), encoded by COBRAProtein229 [Roseburia_intestinalis_L1-82.fna_assembly.RAST.CDS.3063] or COBRAProtein230 [Roseburia_intestinalis_L1-82.fna_assembly.RAST.CDS.3913].
- H2O + 3-Methyl-2-oxobutanoate + 5-10-Methylenetetrahydrofolate <=> Tetrahydrofolate + 2-Dehydropantoate in the cytosol_0. 5 10 Methylenetetrahydrofolate 3 methyl 2 oxobutanoate hydroxymethyltransferase (EC 2.1.2.11), encoded by COBRAProtein706 [Roseburia_intestinalis_L1-82.fna_assembly.RAST.CDS.16].